One subsystem of EMBL GEMs Caecibacter massiliensis Marseille P2974, a genome-scale metabolic model of Caecibacter massiliensis Marseille P2974: 26 reactions and 8 genes.
The model file names no subsystems; reactions are grouped by the subsystem or pathway that their identifiers have in BiGG, VMH, KEGG or MetaCyc, so a group may be only a fragment of its pathway.

- H2O + Three disacharide linked murein units (tetrapeptide crosslinked tetrapeptide (A2pm->D-ala) & tetrapeptide corsslinked tetrapeptide (A2pm->D-ala)) (middle of chain) -> Three disacharide linked murein units (tetrapeptide crosslinked tetrapeptide (A2pm->D-ala), one uncrosslinked tetrapaptide) (middle of chain) in the periplasm. Murein D,D-endopeptidase (murein4px4px4p) (periplasm), no gene assigned.
- Three disacharide linked murein units (tetrapeptide crosslinked tetrapeptide (A2pm->D-ala), one uncrosslinked tetrapaptide) (middle of chain) -> N-Acetyl-D-glucosamine(anhydrous)N-Acetylmuramyl-tetrapeptide + Two disacharide linked murein units, tetrapeptide corsslinked tetrapeptide (A2pm->D-ala) (middle of chain) in the periplasm. Murein lytic transglycosylase (murein4px4p4p) (periplasm), encoded by WP_075582071.1.
- N-Acetyl-D-glucosamine(anhydrous)N-Acetylmuramyl-tetrapeptide [periplasm] + H+ [periplasm] -> N-Acetyl-D-glucosamine(anhydrous)N-Acetylmuramyl-tetrapeptide [cytosol] + H+ [cytosol]. GlcNAc-anhMurNAc tetrapeptide transport in via proton symport (periplasm), no gene assigned.
- N-Acetyl-D-glucosamine(anhydrous)N-Acetylmuramyl-tetrapeptide + H2O -> L-alanine-D-glutamate-meso-2,6-diaminoheptanedioate-D-alanine + N-Acetyl-D-glucosamine(anhydrous)N-Acetylmuramic acid in the cytosol. N-Acetyl-D-glucosamine(anhydrous)N-Acetylmuramyl-tetrapeptide amidase, encoded by WP_072235729.1.
- L-alanine-D-glutamate-meso-2,6-diaminoheptanedioate-D-alanine + H2O -> L-alanine-D-glutamate-meso-2,6-diaminoheptanedioate + D-Alanine in the cytosol. Tetrapeptide L,D-carboxypeptidase, encoded by WP_075581967.1 or WP_083237169.1.
- L-alanine-D-glutamate-meso-2,6-diaminoheptanedioate + H2O -> Meso-2,6-Diaminoheptanedioate + L-alanine-D-glutamate in the cytosol. L-alanyl-gamma-D-glutamyl-meso-diaminopimelate hydrolase, no gene assigned.
- L-alanine-D-glutamate <-> L-alanine-L-glutamate in the cytosol. L-alanyl-gamma-glutamate epimerase (EC 5.1.1.20), no gene assigned.
- L-alanine-L-glutamate + H2O -> L-Alanine + L-Glutamate in the cytosol. L-alanyl-gamma-L-glutamate peptidase (EC 3.4.13.18), encoded by WP_075582107.1.
- L-alanine-D-glutamate-meso-2,6-diaminoheptanedioate + ATP + UDP-N-acetylmuramate -> ADP + H+ + Phosphate + UDP-N-acetylmuramoyl-L-alanyl-D-gamma-glutamyl-meso-2,6-diaminopimelate in the cytosol. UDP-N-acetylmuramate:L-alanyl-gamma-D-glutamyl-meso-diaminopimelate ligase, no gene assigned.
- N-Acetyl-D-glucosamine(anhydrous)N-Acetylmuramic acid + H2O -> N-Acetyl-D-glucosamine + 1,6-anhydrous-N-Acetylmuramate in the cytosol. N-Acetyl-D-glucosamine(anhydrous)N-Acetylmuramyl beta -1,4-N-acetylglucosaminidase, encoded by WP_075581625.1.
- N-Acetyl-D-glucosamine + ATP -> N-Acetyl-D-glucosamine 6-phosphate + ADP + H+ in the cytosol. N-acetylglucosamine kinase (EC 2.7.1.59), no gene assigned.
- 1,6-anhydrous-N-Acetylmuramate + ATP + H2O -> N-acetylmuramate 6-phosphate + ADP + H+ in the cytosol. 1,6-anhydrous-N-Acetylmuramate kinase, no gene assigned.
- N-Acetyl-D-glucosamine(anhydrous)N-Acetylmuramyl-tetrapeptide + H2O -> D-Alanine + N-Acetyl-D-glucosamine(anhydrous)N-Acetylmuramyl-tripeptide in the cytosol. N-Acetyl-D-glucosamine(anhydrous)N-Acetylmuramyl-tetrapeptide L,D-carboxypeptidase, encoded by WP_075581967.1 or WP_083237169.1.
- N-Acetyl-D-glucosamine(anhydrous)N-Acetylmuramyl-tripeptide + H2O -> L-alanine-D-glutamate-meso-2,6-diaminoheptanedioate + N-Acetyl-D-glucosamine(anhydrous)N-Acetylmuramic acid in the cytosol. N-Acetyl-D-glucosamine(anhydrous)N-Acetylmuramyl-tripeptide amidase, encoded by WP_072235729.1.
- N-Acetyl-D-glucosamine(anhydrous)N-Acetylmuramyl-tripeptide + H2O -> N-Acetyl-D-glucosamine + 1,6-anhydrous-N-Acetylmuramyl-tripeptide in the cytosol. N-Acetyl-D-glucosamine(anhydrous)N-Acetylmuramyl-tripeptide beta -1,4-N-acetylglucosaminidase, encoded by WP_075581625.1.
- 1,6-anhydrous-N-Acetylmuramyl-tripeptide + H2O -> L-alanine-D-glutamate-meso-2,6-diaminoheptanedioate + 1,6-anhydrous-N-Acetylmuramate in the cytosol. Anhydrous-N-Acetylmuramyl-tripeptide amidase, encoded by WP_072235729.1.
- N-Acetyl-D-glucosamine(anhydrous)N-Acetylmuramyl-tetrapeptide + H2O -> N-Acetyl-D-glucosamine + 1,6-anhydrous-N-Acetylmuramyl-tetrapeptide in the cytosol. N-Acetyl-D-glucosamine(anhydrous)N-Acetylmuramyl-tetrapeptide beta -1,4-N-acetylglucosaminidase, encoded by WP_075581625.1.
- 1,6-anhydrous-N-Acetylmuramyl-tetrapeptide + H2O -> L-alanine-D-glutamate-meso-2,6-diaminoheptanedioate-D-alanine + 1,6-anhydrous-N-Acetylmuramate in the cytosol. Anhydrous-N-Acetylmuramyl-tetrapeptide amidase, encoded by WP_072235729.1.
- 1,6-anhydrous-N-Acetylmuramyl-tetrapeptide + H2O -> D-Alanine + 1,6-anhydrous-N-Acetylmuramyl-tripeptide in the cytosol. Anhydrous-N-Acetylmuramyl-tetrapeptide L,D-carboxypeptidase, encoded by WP_075581967.1 or WP_083237169.1.
- H2O + Two disacharide linked murein units, tetrapeptide corsslinked tetrapeptide (A2pm->D-ala) (middle of chain) -> Two linked disacharide tetrapeptide murein units (uncrosslinked, middle of chain) in the periplasm. Murein D,D-endopeptidase (murein4px4p) (periplasm), no gene assigned.
- Two linked disacharide tetrapeptide murein units (uncrosslinked, middle of chain) -> 2 N-Acetyl-D-glucosamine(anhydrous)N-Acetylmuramyl-tetrapeptide in the periplasm. Murein lytic transglycosylase (murein4p4p) (periplasm), encoded by WP_075582071.1.
- H2O + Two disacharide linked murein units, tripeptide crosslinked tripeptide (A2pm->A2pm) (middle of chain) -> Two linked disacharide tripeptide murein units (uncrosslinked, middle of chain) in the periplasm. Murein L,D-endopeptidase (murein3px3p) (periplasm), encoded by WP_059077215.1 or WP_083237126.1.
- Two linked disacharide tripeptide murein units (uncrosslinked, middle of chain) -> 2 N-Acetyl-D-glucosamine(anhydrous)N-Acetylmuramyl-tripeptide in the periplasm. Murein lytic transglycosylase (murein3p3p) (periplasm), encoded by WP_075582071.1.
- N-Acetyl-D-glucosamine(anhydrous)N-Acetylmuramyl-tripeptide [periplasm] + H+ [periplasm] -> N-Acetyl-D-glucosamine(anhydrous)N-Acetylmuramyl-tripeptide [cytosol] + H+ [cytosol]. GlcNAc-anhMurNAc tripeptide transport in via proton symport (periplasm), no gene assigned.
- H2O + Two disacharide linked murein units, pentapeptide corsslinked tripeptide (A2pm->A2pm) (middle of chain) -> Two linked disacharide pentapeptide and tripeptide murein units (uncrosslinked, middle of chain) in the periplasm. Murein L,D-endopeptidase (murein5px3p) (periplasm), encoded by WP_059077215.1 or WP_083237126.1.
- Two linked disacharide tetrapeptide and tripeptide murein units (uncrosslinked, middle of chain) -> N-Acetyl-D-glucosamine(anhydrous)N-Acetylmuramyl-tripeptide + N-Acetyl-D-glucosamine(anhydrous)N-Acetylmuramyl-tetrapeptide in the periplasm. Murein lytic transglycosylase (murein4p3p) (periplasm), encoded by WP_075582071.1.

Genes: WP_075581967.1, WP_083237169.1, WP_072235729.1, WP_075581625.1, WP_075582107.1, WP_059077215.1, WP_083237126.1, WP_075582071.1

Subsystem: Murein Recycling